Inositol phosphate metabolism - Aquimarina sp. ERC-38
KEGG pathway aqe00562
Organism: Aquimarina sp. ERC-38 (Prokaryotes > Bacteria > Bacteroidota > Aquimarina)
Projected from a reference pathway through KEGG orthologs, so not all of it need apply to this organism.
Class: Metabolism > Carbohydrate metabolism

Reactions:
* Glycerone phosphate => D-Glyceraldehyde 3-phosphate. D-Glyceraldehyde 3-phosphate <=> Glycerone phosphate (R01015, EC 5.3.1.1). Catalysed by triosephosphate isomerase (TIM): tpiA (NBT05_07740).
* D-Glucose 6-phosphate <=> 1D-myo-Inositol 3-phosphate (R07324, EC 5.5.1.4). Catalysed by myo-inositol-1-phosphate synthase: NBT05_09775.
